Selenocompound metabolism - Pseudomonas sp. Lz4W
KEGG pathway pslz00450
Organism: Pseudomonas sp. Lz4W (Prokaryotes > Bacteria > other Gammaproteobacteria > Pseudomonas)
The steps and any description are KEGG's general ones. This genome's genes are matched to them by orthology.
Only part of this genome's gene assignments is listed here.
Class: Metabolism > Metabolism of other amino acids

## Reactions
* Selenohomocysteine => L-Selenomethionine. Selenohomocysteine + 5-Methyltetrahydropteroyltri-L-glutamate <=> L-Selenomethionine + Tetrahydropteroyltri-L-glutamate (R09365, EC 2.1.1.14). Catalysed by 5-methyltetrahydropteroyltriglutamate--homocysteine methyltransferase: B195_004770.
